filtered-Reactions.tbl (DriesClose/Validation-PaRMMoSaHN): bile acid 7alpha-dehydroxylation
Organism: an organism or community that the file does not name
6 reactions and 3 genes.

reaction | equation | compartment | EC | gene rule | PMID
3alpha-Hydroxy-5beta-cholanate:NAD+ oxidoreductase | NAD + Lithocholate ⇌ H+ + NADH + 3-Oxo-5beta-cholanate | cytosol | 1.1.1.52 | KDHFCO_01795 or KDHFCO_08510 | -
3,7,12-trioxo-5beta-cholanate dehydrogenase | NAD + Cholate ⇌ H+ + NADH + (5beta,7alpha,12alpha)-7,12-dihydroxy-3-oxocholan-24-oate | cytosol | 1.1.1.52 | KDHFCO_01795 or KDHFCO_08510 | -
rxn43871_c0 | H+ + NADH + 12-alpha-hydroxy-3 oxochol-4-enoate → NAD + (5beta,12alpha)-12-hydroxy-3-oxocholan-24-oate | cytosol | 1.3.1.114 | KDHFCO_01405 | -
3alpha-hydroxycholanate dehydrogenase (NAD+) utilizing DCA | NAD + Deoxycholate ⇌ H+ + NADH + (5beta,12alpha)-12-hydroxy-3-oxocholan-24-oate | cytosol | - | KDHFCO_01795 or KDHFCO_08510 | -
3-alpha hydroxysteroid dehydrogenase, NAD+ dependent | NAD [cytosol] + Cholate [extracellular space] ⇌ H+ [cytosol] + NADH [cytosol] + (5beta,7alpha,12alpha)-7,12-dihydroxy-3-oxocholan-24-oate [extracellular space] | several | 1.1.1.52 | KDHFCO_01795 or KDHFCO_08510 | -
3-dehydro-bile acid Δ4,6-reductase | H+ + NADH + 3-oxochol-4-en-24-oate-c0 → NAD + 3-Oxo-5beta-cholanate | cytosol | 1.3.1.114 | KDHFCO_01405 | -

Genes: KDHFCO_01795, KDHFCO_08510, KDHFCO_01405